Organism: Mus musculus
Category: Metabolite Pathway / Metabolic

Summary
A triglyceride (TG, triacylglycerol, TAG, or triacylglyceride) is an ester derived from glycerol and three fatty acids. Triglycerides are the main constituents of body fat in humans and other animals, as well as vegetable fat. They are also present in the blood to enable the bidirectional transference of adipose fat and blood glucose from the liver, and are a major component of human skin oils. (Wikipedia) De novo biosynthesis of triglycerides is also known as the phosphatidic acid pathway, and it is mainly associated with the liver and adipose tissue. All membrane-localized enzymes are coloured dark green in the image. First, dihydroxyacetone phosphate (or glycerone phosphate) from glycolysis is used by the cytosolic enzyme glycerol-3-phosphate dehydrogenase [NAD(+)] to synthesize sn-glycerol 3-phosphate. Second, the mitochondrial outer membrane enzyme glycerol-3-phosphate acyltransferase esterifies an acyl-group to the sn-1 position of sn-glycerol 3-phosphate to form 1-acyl-sn-glycerol 3-phosphate (lysophosphatidic acid or LPA). The next three steps are localized to the endoplasmic reticulum membrane. The enzyme 1-acyl-sn-glycerol-3-phosphate acyltransferase converts LPA into phosphatidic acid (1,2-diacyl-sn-glycerol 3-phosphate) by esterifying an acyl-group to the sn-2 position of the glycerol backbone. Next, magnesium-dependent phosphatidate phosphatase catalyzes the conversion of phosphatidic acid into diacylglycerol. Last, the enzyme diacylglycerol O-acyltransferase synthesizes triacylglycerol from diacylglycerol and a fatty acyl-CoA.

Proteins
Glycerol-3-phosphate dehydrogenase [NAD(+)], cytoplasmic (Gpd1, P13707)

Metabolites
cis-Vaccenoyl-CoA; Coenzyme A; DG(24:0/18:1(11Z)/0:0); Dihydroxyacetone phosphate; Eicosadienoyl-CoA; Glycerol 3-phosphate; Hydrogen Ion; LysoPA(24:0/0:0); NAD; NADH; PA(24:0/18:1(11Z)); Phosphate; Tetracosanoyl-CoA  ; TG(24:0/18:1(11Z)/20:2(11Z,14Z)); Water

Reactions among these elements
1. Dihydroxyacetone phosphate + NADH => Glycerol 3-phosphate + NAD; catalyst: Glycerol-3-phosphate dehydrogenase [NAD(+)], cytoplasmic (Gpd1)
2. Tetracosanoyl-CoA   + Glycerol 3-phosphate => Coenzyme A + LysoPA(24:0/0:0); catalyst: Glycerol-3-phosphate acyltransferase (Gpam)
3. LysoPA(24:0/0:0) + cis-Vaccenoyl-CoA => Coenzyme A + PA(24:0/18:1(11Z)); catalyst: 1-Acyl-sn-glycerol-3-phosphate acyltransferase
4. PA(24:0/18:1(11Z)) + Water => DG(24:0/18:1(11Z)/0:0) + Phosphate; catalyst: Phosphatidate phosphatase
5. DG(24:0/18:1(11Z)/0:0) + Eicosadienoyl-CoA => TG(24:0/18:1(11Z)/20:2(11Z,14Z)) + Coenzyme A; catalyst: Diacylglycerol O-acyltransferase

References
PMID 3027100, PMID 3755721, PMID 3015943, PMID 1721057, PMID 16682971, PMID 16141072, PMID 9299423, PMID 14656967, PMID 15367102, PMID 11792863, PMID 11138012, PMID 9789033

Pathway: De Novo Triacylglycerol Biosynthesis TG(24:0/18:1(11Z)/20:2(11Z,14Z)) (SMP0145569)